Pathway: Cutin, suberine and wax biosynthesis - Alteromonas mediterranea MED64
KEGG pathway amag00073
Organism: Alteromonas mediterranea MED64 (Prokaryotes > Bacteria > other Gammaproteobacteria > Alteromonas)
Genes are placed on KEGG's reference pathway by orthology. The organism may not use every step.
Class: Metabolism > Lipid metabolism

## Reactions
- Long-chain acyl-CoA + Primary alcohol => Wax ester. Long-chain acyl-CoA + Long-chain alcohol <=> CoA + Wax ester (R13459, EC 2.3.1.75). Catalysed by wax synthase / diacylglycerol O-acyltransferase: I533_12105.
- Long-chain acyl-CoA => Long-chain alcohol. Long-chain acyl-CoA + 2 NADPH + 2 H+ <=> Long-chain alcohol + 2 NADP+ + CoA (R10104, EC 1.2.1.84). Catalysed by alcohol-forming fatty acyl-CoA reductase: I533_03595, I533_17100.
